Pathway: O-Antigen nucleotide sugar biosynthesis - Acinetobacter baumannii AB031
KEGG pathway abaa00541
Organism: Acinetobacter baumannii AB031 (Prokaryotes > Bacteria > other Gammaproteobacteria > Acinetobacter)
Projected from a reference pathway through KEGG orthologs, so not all of it need apply to this organism.
Class: Metabolism > Glycan biosynthesis and metabolism

## CMP-KDO biosynthesis, ribulose-5P => CMP-KDO (module M00063, complete in this genome)
1. D-Ribulose 5-phosphate <=> D-Arabinose 5-phosphate. D-Arabinose 5-phosphate <=> D-Ribulose 5-phosphate (R01530, EC 5.3.1.13). Catalysed by arabinose-5-phosphate isomerase: IX88_08315.
2. D-Arabinose 5-phosphate => 3-Deoxy-D-manno-octulosonate 8-phosphate. 3-Deoxy-D-manno-octulosonate 8-phosphate + Orthophosphate <=> Phosphoenolpyruvate + D-Arabinose 5-phosphate + H2O (R03254, EC 2.5.1.55). Catalysed by 2-dehydro-3-deoxyphosphooctonate aldolase (KDO 8-P synthase): IX88_11660.
3. 3-Deoxy-D-manno-octulosonate 8-phosphate => 3-Deoxy-D-manno-octulosonate. 3-Deoxy-D-manno-octulosonate 8-phosphate + H2O <=> 3-Deoxy-D-manno-octulosonate + Orthophosphate (R03350, EC 3.1.3.45). Catalysed by 3-deoxy-D-manno-octulosonate 8-phosphate phosphatase (KDO 8-P phosphatase): IX88_08320.
4. 3-Deoxy-D-manno-octulosonate => CMP-3-deoxy-D-manno-octulosonate. CTP + 3-Deoxy-D-manno-octulosonate <=> Diphosphate + CMP-3-deoxy-D-manno-octulosonate (R03351, EC 2.7.7.38). Catalysed by 3-deoxy-manno-octulosonate cytidylyltransferase (CMP-KDO synthetase): IX88_09805.

## UDP-GalNAcA biosynthesis, UDP-GlcNAc => UDP-GalNAcA (module M01036, partly present)
1. UDP-N-acetyl-alpha-D-glucosamine => UDP-N-acetyl-2-amino-2-deoxy-D-glucuronate. UDP-N-acetyl-alpha-D-glucosamine + 2 NAD+ + H2O <=> UDP-N-acetyl-2-amino-2-deoxy-D-glucuronate + 2 NADH + 2 H+ (R00421, EC 1.1.1.136). Catalysed by UDP-N-acetyl-D-glucosamine/UDP-N-acetyl-D-galactosamine dehydrogenase: IX88_02590.
2. UDP-N-acetyl-2-amino-2-deoxy-D-glucuronate <=> UDP-N-acetyl-D-galactosaminuronic acid. Reaction R08706. No gene is listed for this step.
3. From the substrate of step 1: UDP-N-acetyl-alpha-D-glucosamine => UDP-N-acetyl-D-galactosamine. Reaction R00418. No gene is listed for this step.
4. UDP-N-acetyl-D-galactosamine => UDP-N-acetyl-D-galactosaminuronic acid. UDP-N-acetyl-D-galactosamine + 2 NAD+ + H2O <=> UDP-N-acetyl-D-galactosaminuronic acid + 2 NADH + 2 H+ (R06894, EC 1.1.1.-). Catalysed by UDP-N-acetyl-D-glucosamine/UDP-N-acetyl-D-galactosamine dehydrogenase: IX88_02590.

## Further reactions
UDP-glucose => UDP-glucuronate. UDP-glucose + H2O + 2 NAD+ <=> UDP-glucuronate + 2 NADH + 2 H+ (R00286, EC 1.1.1.22). Catalysed by UDPglucose 6-dehydrogenase: IX88_02635.
UDP-N-acetyl-alpha-D-glucosamine <=> UDP-N-acetyl-D-mannosamine (R00420, EC 5.1.3.14). Catalysed by UDP-N-acetylglucosamine 2-epimerase (non-hydrolysing): IX88_15655.
D-Glucose 1-phosphate <=> UDP-glucose. UTP + D-Glucose 1-phosphate <=> Diphosphate + UDP-glucose (R00289, EC 2.7.7.9). Catalysed by UTP--glucose-1-phosphate uridylyltransferase: IX88_02630.
N-Acetyl-alpha-D-glucosamine 1-phosphate => UDP-N-acetyl-alpha-D-glucosamine. UTP + N-Acetyl-alpha-D-glucosamine 1-phosphate <=> Diphosphate + UDP-N-acetyl-alpha-D-glucosamine (R00416, EC 2.7.7.23). Catalysed by bifunctional UDP-N-acetylglucosamine pyrophosphorylase / glucosamine-1-phosphate N-acetyltransferase: glmU (IX88_01775).

## Modules complete in this genome
CMP-KDO biosynthesis, ribulose-5P => CMP-KDO (M00063)
